glycolysis in Arabidopsis thaliana
Subsystem of Arnold2014_fum2_Cold_Loopless_Rmin (HAHerrmann/FluxSamplingCol0Fum2), a genome-scale metabolic model of Arabidopsis thaliana. It holds 8 reactions and 28 genes.

reaction | equation | compartment | EC | gene rule | PMID
GAP dehydrogenase | NADP+ + H2O, water + Glyceraldehyde 3-phosphate -> NADPH + H+, proton + 3-Phosphoglycerate | cytosol | 1.2.1.9 | ALDH11A3 | - Closed in the default model.
Pyr kinase | ADP + Phosphoenolpyruvate + H+, proton -> Pyruvate + ATP | cytosol | 2.7.1.40 | 4*(AT3G04050 or AT5G08570 or AT3G25960 or AT2G36580 or AT3G55650 or AT3G55810 or AT5G63680 or AT3G52990) | -
6-Phosphofructokinase | ATP + Fructose 6-phosphate -> Fructose 1,6-bisphosphate + ADP + H+, proton | cytosol | 2.7.1.11 | PFK1 or PFK2 or PFK3 or PFK6 or PFK7 | - Closed in the default model.
6-Phosphofructokinase | ATP + Fructose 6-phosphate -> H+, proton + ADP + Fructose 1,6-bisphosphate | chloroplast | 2.7.1.11 | PFK4 or PFK5 | - Closed in the default model.
GAP dehydrogenase | NAD+ + Orthophosphate + Glyceraldehyde 3-phosphate <-> H+, proton + NADH + 3-Phospho-D-glyceroyl phosphate | chloroplast | 1.2.1.12 | 4*(GAPCP-1 or GAPCP-2) | -
Pyr kinase | H+, proton + Phosphoenolpyruvate + ADP -> ATP + Pyruvate | chloroplast | 2.7.1.40 | 4*(PKP-ALPHA) and 4*(PKP-BETA1 or PKp3) | - Closed in the default model.
PGA mutase | 3-Phosphoglycerate <-> 2-Phosphoglycerate | chloroplast | 5.4.2.1 | AT1G22170 or PGM or iPGAM1 | -
Enolase | 2-Phosphoglycerate <-> H2O, water + Phosphoenolpyruvate | chloroplast | 4.2.1.11 | 2*(ENO1 or LOS2) | -

Genes: ALDH11A3, PFK1, PFK2, PFK3, PFK6, PFK7, PFK4, PFK5, 4*, GAPCP-1, GAPCP-2, AT1G22170, PGM, iPGAM1, 2*, ENO1, LOS2, AT3G04050, AT5G08570, AT3G25960, AT2G36580, AT3G55650, AT3G55810, AT5G63680, AT3G52990, PKP-ALPHA, PKP-BETA1, PKp3